Path2Models BMID000000141720: C5-Branched dibasic acid metabolism
Organism: Pseudoalteromonas atlantica (strain T6c / ATCC BAA-1087)
7 reactions and 16 genes.
The model assigns no subsystems; reactions are grouped by the KEGG pathway of their KEGG reaction, so a group may be only a fragment of its pathway. Arrows are two-way because the pipeline did not curate directions.

- H2O + citraconate(2-) ⇌ D-erythro-3-methylmalate(2-) in the intracellular. R03898 (EC 4.2.1.35), encoded by Patl_2764 or Patl_2765 or Patl_3270 or Patl_3271. KEGG R03898.
- NADH(2-) + CO(2) + 2-oxobutanoate ⇌ D-erythro-3-methylmalate(2-) + NAD(+) in the intracellular. (2R,3S)-3-methylmalate:NAD+ oxidoreductase (EC 1.1.1.85, 1.1.1.n5), encoded by Patl_3269. KEGG R00994.
- H2O + citraconate(2-) ⇌ D-citramalate(2-) in the intracellular. (R)-2-Methylmalate hydro-lyase (EC 4.2.1.35), encoded by Patl_2764 or Patl_2765 or Patl_3270 or Patl_3271. KEGG R03896.
- H(+) + 2 pyruvate ⇌ CO(2) + 2-acetyllactate in the intracellular. pyruvate:pyruvate acetaldehydetransferase (decarboxylating) (EC 2.2.1.6, 4.1.3.18), encoded by Patl_0624 or Patl_0625 or Patl_3850 or MetaCyc_GHGT_637_MONOMER or MetaCyc_GHGT_638_MONOMER or MetaCyc_GHGT_3922_MONOMER. KEGG R00006, R00226.
- H(+) + 2-acetyllactate ⇌ CO(2) + (R)-acetoin in the intracellular. 2-Acetolactate carboxy-lyase (EC 4.1.1.5), encoded by Patl_3762 or MetaCyc_GHGT_3834_MONOMER. KEGG R02947, R02948.
- 2 pyruvate ⇌ 4-hydroxy-4-methyl-2-oxoglutarate(2-) in the intracellular. 4-hydroxy-4-methyl-2-oxoglutarate pyruvate-lyase (pyruvate-forming) (EC 4.1.3.17), encoded by Patl_3890. KEGG R00008.
- CoA + itaconate(2-) + ATP ⇌ itaconyl-CoA(5-) + ADP + phosphate in the intracellular. Itaconate:CoA ligase (ADP-forming) (EC 6.2.1.5), encoded by Patl_1801 or Patl_1802. KEGG R02404.